Path2Models BMID000000141084: Lysine biosynthesis
Organism: Stackebrandtia nassauensis (strain DSM 44728 / NRRL B-16338 / NBRC 102104 / LLR-40K-21)
15 reactions and 31 genes.
The model assigns no subsystems; reactions are grouped by the KEGG pathway of their KEGG reaction, so a group may be only a fragment of its pathway. Arrows are two-way because the pipeline did not curate directions.

1. ATP:L-aspartate 4-phosphotransferase (MNXR861_i), EC 2.7.2.4
   ATP + L-aspartate(1-) <-> 4-phosphonato-L-aspartic acid(2-) + ADP  (intracellular)
   Genes: Snas_0493 or MetaCyc_GHHC_503_MONOMER
   KEGG R00480

2. L-Aspartate-4-semialdehyde:NADP+ oxidoreductase (phosphorylating) (MNXR832_i), EC 1.2.1.11
   H(+) + 4-phosphonato-L-aspartic acid(2-) + NADPH <-> L-aspartate 4-semialdehyde + NADP(+) + phosphate  (intracellular)
   Genes: Snas_0494 or MetaCyc_GHHC_504_MONOMER
   KEGG R02291

3. L-Homoserine:NAD+ oxidoreductase (MNXR3044_i), EC 1.1.1.3
   H(+) + NADH(2-) + L-aspartate 4-semialdehyde <-> L-homoserine zwitterion + NAD(+)  (intracellular)
   Genes: Snas_5546
   KEGG R01773

4. L-homoserine:NADP+ oxidoreductase (MNXR3045_i), EC 1.1.1.3
   H(+) + L-aspartate 4-semialdehyde + NADPH <-> L-homoserine zwitterion + NADP(+)  (intracellular)
   Genes: Snas_5546 or MetaCyc_GHHC_5587_MONOMER
   KEGG R01775

5. 2,3,4,5-Tetrahydrodipicolinate:NADP+ oxidoreductase (MNXR1556_i), EC 1.3.1.26
   H(+) + NADPH + (S)-2,3-dihydrodipicolinate <-> (S)-2,3,4,5-tetrahydrodipicolinate(2-) + NADP(+)  (intracellular)
   Genes: Snas_5110
   KEGG R04199

6. 2,3,4,5-Tetrahydrodipicolinate:NAD+ oxidoreductase (MNXR15595_i), EC 1.3.1.26
   H(+) + NADH(2-) + (S)-2,3-dihydrodipicolinate <-> (S)-2,3,4,5-tetrahydrodipicolinate(2-) + NAD(+)  (intracellular)
   Genes: Snas_5110
   KEGG R04198

7. Succinyl-CoA:2,3,4,5-tetrahydropyridine-2,6-dicarboxylate N-succinyltransferase (MNXR5036_i), EC 2.3.1.117
   H2O + (S)-2,3,4,5-tetrahydrodipicolinate(2-) + succinyl-CoA(5-) <-> CoA + L-2-succinylamino-6-oxoheptanedioate(3-)  (intracellular)
   Genes: Snas_5501
   KEGG R04365

8. R04336 (MNXR15641_i), EC 3.5.99.-
   H(+) + H2O + (S)-2,3,4,5-tetrahydrodipicolinate(2-) <-> (S)-2-amino-6-oxopimelate  (intracellular)
   KEGG R04336

9. L-aspartate-4-semialdehyde hydro-lyase [adding pyruvate and cyclizing; (2S,4S)-4-hydroxy-2,3,4,5-tetrahydrodipicolinate-forming] (MNXR61396_i), EC 4.3.3.-, 4.3.3.7
   pyruvate + L-aspartate 4-semialdehyde <-> H(+) + H2O + (4S)-4-hydroxy-2,3,4,5-tetrahydro-(2S)-dipicolinate  (intracellular)
   Genes: Snas_4110 or Snas_4273 or Snas_6099 or MetaCyc_GHHC_766_MONOMER or MetaCyc_GHHC_4138_MONOMER or MetaCyc_GHHC_4301_MONOMER or MetaCyc_GHHC_6147_MONOMER or MetaCyc_GHHC_6149_MONOMER
   KEGG R10147

10. UDP-N-acetylmuramoyl-L-alanyl-D-glutamyl-meso-2,6-diaminoheptanedioate:D-alanyl-D-alanine ligase(ADP-forming) (MNXR5251_i), EC 6.3.2.10, 6.3.2.15
   H(+) + UDP-N-acetylmuramoyl-L-alanyl-D-glutamyl-6-carboxy-L-lysyl-D-alanyl-D-alanine + ADP + phosphate <-> UDP-N-acetylmuramoyl-L-alanyl-D-gamma-glutamyl-meso-2,6-diaminoheptanedioate(4-) + ATP + D-alanyl-D-alanine  (intracellular)
   Genes: Snas_4015 or Snas_5354 or MetaCyc_GHHC_4043_MONOMER or MetaCyc_GHHC_5390_MONOMER
   KEGG R04617

11. UDP-N-acetylmuramoyl-L-alanyl-D-glutamate:(L)-meso-2,6-diaminoheptanedioate gamma-ligase (ADP-forming) (MNXR5186_i), EC 6.3.2.13
   H(+) + UDP-N-acetylmuramoyl-L-alanyl-D-gamma-glutamyl-meso-2,6-diaminoheptanedioate(4-) + ADP + phosphate <-> ATP + meso-2,6-diaminopimelic acid dizwitterion + UDP-N-acetylmuramoyl-L-alanyl-D-glutamate(4-)  (intracellular)
   Genes: Snas_4016 or MetaCyc_GHHC_4044_MONOMER
   KEGG R02788

12. LL-2,6-Diaminoheptanedioate 2-epimerase (MNXR1432_i), EC 5.1.1.7
   (2S,6S)-2,6-diaminopimelic acid dizwitterion <-> meso-2,6-diaminopimelic acid dizwitterion  (intracellular)
   Genes: Snas_4570 or MetaCyc_GHHC_4602_MONOMER
   KEGG R02735

13. meso-2,6-diaminoheptanedioate carboxy-lyase (L-lysine-forming) (MNXR1430_i), EC 4.1.1.20
   H(+) + meso-2,6-diaminopimelic acid dizwitterion <-> CO(2) + L-lysinium(1+)  (intracellular)
   Genes: Snas_3735 or Snas_5547 or MetaCyc_GHHC_3761_MONOMER or MetaCyc_GHHC_5588_MONOMER
   KEGG R00451

14. N-Succinyl-LL-2,6-diaminoheptanedioate amidohydrolase (MNXR4792_i), EC 3.5.1.18
   succinate(2-) + (2S,6S)-2,6-diaminopimelic acid dizwitterion <-> N-(3-carboxylatopropionyl)-LL-2,6-diaminopimelate(2-) + H2O  (intracellular)
   Genes: Snas_5500 or MetaCyc_GHHC_5541_MONOMER
   KEGG R02734

15. 2-Hydroxybutane-1,2,4-tricarboxylate hydro-lyase (MNXR3441_i), EC 4.2.1.114, 4.2.1.36, 4.2.1.79
   H2O + but-1-ene-1,2,4-tricarboxylate <-> (2R)-homocitrate  (intracellular)
   Genes: Snas_3033
   KEGG R03444

Genes: Snas_0493, MetaCyc_GHHC_503_MONOMER, Snas_0494, MetaCyc_GHHC_504_MONOMER, Snas_5546, MetaCyc_GHHC_5587_MONOMER, Snas_4015, Snas_5354, MetaCyc_GHHC_4043_MONOMER, MetaCyc_GHHC_5390_MONOMER, Snas_4110, Snas_4273, Snas_6099, MetaCyc_GHHC_766_MONOMER, MetaCyc_GHHC_4138_MONOMER, MetaCyc_GHHC_4301_MONOMER, MetaCyc_GHHC_6147_MONOMER, MetaCyc_GHHC_6149_MONOMER, Snas_5110, Snas_5501, Snas_5500, MetaCyc_GHHC_5541_MONOMER, Snas_4570, MetaCyc_GHHC_4602_MONOMER, Snas_3735, Snas_5547, MetaCyc_GHHC_3761_MONOMER, MetaCyc_GHHC_5588_MONOMER, Snas_4016, MetaCyc_GHHC_4044_MONOMER, Snas_3033